Path2Models BMID000000141372: Novobiocin biosynthesis
Organism: Actinobacillus pleuropneumoniae serotype 5b (strain L20)
2 reactions and 5 genes.
The model assigns no subsystems; reactions are grouped by the KEGG pathway of their KEGG reaction, so a group may be only a fragment of its pathway. Arrows are two-way because the pipeline did not curate directions.

- 2-oxoglutarate + L-tyrosine zwitterion <-> 3-(4-hydroxyphenyl)pyruvate + L-glutamate in the intracellular. L-tyrosine:2-oxoglutarate aminotransferase (EC 2.6.1.1, 2.6.1.5, 2.6.1.57, 2.6.1.9), encoded by APL_0662 or APL_0700 or APL_2021. KEGG R00734.
- prephenate + NAD(+) <-> NADH(2-) + CO(2) + 3-(4-hydroxyphenyl)pyruvate in the intracellular. Prephenate:NAD+ oxidoreductase(decarboxylating) (EC 1.3.1.12, 1.3.1.43, 1.3.1.52), encoded by APL_0184 or MetaCyc_GHV7_189_MONOMER. KEGG R01728.

Genes: APL_0662, APL_0700, APL_2021, APL_0184, MetaCyc_GHV7_189_MONOMER